Model Exported from COBRA Toolbox (CarolinSchulte/bacteroid-metabolism), a genome-scale metabolic model of an organism or community that the file does not name: subsystems with one or two reactions

1. L-alanine dehydrogenase, EC 1.4.1.1
   NADH + NH3 + Pyruvate + H+ -> H2O + NAD + L-Alanine  (cytosol_0)
   Genes: RL_RS10215
   Note: AldA detected in bacteroid proteome
Subsystem: Alanine metabolism

1. glycerol-3-phosphate dehydrogenase (NADP), EC 1.1.1.261
   NADP + Glycerol-3-phosphate <-> NADPH + H+ + Glycerone-phosphate  (cytosol_0)
   Genes: RL_RS23155
   Note: gpsA essential for bacteroids according to Wheatley et al. 2020
2. glycerolipid synthesis (lumped reaction)
   H2O + ATP + 2 Glycerol-3-phosphate + hexadecanoyl-acp + palmitoleoyl-ACP -> Phosphate + PPi + AMP + H+ + 2 ACP + Phosphatidylglycerol-1-palmitoleoyl-2-palmitic  (cytosol_0)
   Genes: RL_RS08490 and RL_RS09035 and RL_RS22345 and RL_RS11530 and RL_RS08220 and unknown gene
   Note: Insertions in RL_RS08490 and RL_RS11530 cause growth defects on minimal media according to Wheatley et al. 2017; insertions in RL_RS09035 and RL_RS22345 detrimental for bacteroids according to Wheatley et al. 2020; glycerolipids synthesized by bacteroids according to Terpolilli et al. 2016
Subsystem: Lipid metabolism - glycerolipids

1. myo-inositol catabolism (lumped reaction)
   ATP + 2 NAD + CoA + L-Inositol -> 2 NADH + ADP + CO2 + Acetyl-CoA + 3 H+ + Glycerone-phosphate  (cytosol_0)
   Genes: RL_RS18660 and RL_RS07755 and RL_RS07760 and RL_RS07750 and RL_RS07765 and unknown gene and RL_RS04070
   Note: All proteins detected in bacteroid proteome; insertions in iolA detrimental for bacteroids according to Wheatley et al. 2020, however, this may be due to a competitive disadvantage according to Fry et al. 2001
Subsystem: myo-inositol catabolism

1. Ferredoxin:NADP+ oxidoreductase, EC 1.18.1.2
   NADP + H+ + 2 Reducedferredoxin <-> NADPH + 2 Oxidizedferredoxin  (cytosol_0)
   Genes: RL_RS12225 and unknown gene
2. nitrogenase, EC 1.18.6.1
   16 H2O + 16 ATP + N2 + 8 Reducedferredoxin -> 16 ADP + 16 Phosphate + 2 NH3 + 6 H+ + 8 Oxidizedferredoxin + H2  (cytosol_0)
   Genes: RL_RS28180 and RL_RS28175 and RL_RS28185 and RL_RS28365 and RL_RS28370 and RL_RS28375 and RL_RS28380 and RL_RS28355 and RL_RS28165 and RL_RS28170 and RL_RS23775 and RL_RS13295 and RL_RS13290 and RL_RS13310 and RL_RS13040
   Note: All proteins either increased in abundance in bacteroid proteome, or genes strongly up-regulated, or both; genes also identified as essential for bacteroids according to Wheatley et al. 2020
Subsystem: Nitrogen fixation

1. carbamoyl phosphate synthase, EC 6.3.5.5
   H2O + 2 ATP + L-Glutamine + H2CO3 -> 2 ADP + Phosphate + L-Glutamate + 2 H+ + Carbamoylphosphate  (cytosol_0)
   Genes: RL_RS17615 and RL_RS17575
   Note: CarB and CarA detected in bacteroid proteome; both genes essential for growth on minimal media according to Wheatley et al. 2017
Subsystem: Pyrimidine metabolism

1. trans-Dec-2-enoyl-ACP isomerase, EC 5.3.3.14
   (2E)-Decenoyl-[acp] <-> cis-3-Decenoyl-[acyl-carrier protein]  (cytosol_0)
   Genes: RL_RS00625
   Note: FabA detected in bacteroid proteome; insertions cause growth defects on minimal media according to Wheatley et al. (2017)
2. unsaturated fatty acid synthesis (lumped reaction)
   3 NADH + 3 NADPH + 9 H+ + 3 Malonyl-acyl-carrierprotein- + cis-3-Decenoyl-[acyl-carrier protein] -> 3 H2O + 3 NAD + 3 NADP + 3 CO2 + 3 ACP + palmitoleoyl-ACP  (cytosol_0)
   Genes: RL_RS00630 and RL_RS08080 and RL_RS14540 and RL_RS11550 and RL_RS00635 and RL_RS05255 and RL_RS14530 and RL_RS14535 and RL_RS08090
   Note: FabB, FabF1, FabF2, FabG1, FabI1, FabI2 detected in bacteroid proteome; fabZ gene 3-fold up-regulated; insertions in all genes cause growth defects on minimal media according to Wheatley et al. 2017
Subsystem: Lipid metabolism - unsaturated fatty acids